1280940.3 (emmamglass/PATHGENN): Valine, leucine and isoleucine degradation
Organism: Mycoplasmoides pneumoniae M2592
4 reactions and 1 gene.
The model file names no subsystems; reactions are grouped by the subsystem or pathway that their identifiers have in BiGG, VMH, KEGG or MetaCyc, so a group may be only a fragment of its pathway.
Identifiers like dex:HWD60_13890 are KEGG genes, often of other species, which seem to stand in for this genome's matching genes.

reaction | equation | compartment | EC | gene rule | PMID
(S)-3-Hydroxyisobutyryl-CoA hydro-lyase | Methacrylyl-CoA + H2O <=> (S)-3-Hydroxyisobutyryl-CoA | cytosol | 4.2.1.17 | dex:HWD60_13890 | -
Enoyl-Coa Hydratase, 3-Hydroxyisovaleryl-Coa Forming | Dimethylacryloyl-CoA + H2O <=> 3-Hydroxyisovaleryl-CoA | cytosol | 4.2.1.17 | dex:HWD60_13890 | -
Unsaturated Acyl-Coa Hydratase | 2-methyl-3-hydroxy-butyryl-CoA <=> Tiglyl-CoA + H2O | cytosol | 4.2.1.17 | dex:HWD60_13890 | -
L-Isoleucine:2-oxoglutarate aminotransferase | L-Isoleucine + 2-Oxoglutarate <=> 3MOP + L-Glutamate | cytosol | 2.6.1.42 | - | -